A KEGG organism pathway
Organism: Acinetobacter sp. NCu2D-2 (Prokaryotes > Bacteria > other Gammaproteobacteria > Acinetobacter)
Projected from a reference pathway through KEGG orthologs, so not all of it need apply to this organism.

Reaction sequence 1
1. 5-Phospho-alpha-D-ribose 1-diphosphate + L-Glutamine => 5-Phosphoribosylamine. 5-Phosphoribosylamine + Diphosphate + L-Glutamate <=> L-Glutamine + 5-Phospho-alpha-D-ribose 1-diphosphate + H2O (R01072, EC 2.4.2.14). Catalysed by amidophosphoribosyltransferase: A3K93_04645.
2. 5-Phosphoribosylamine => 5'-Phosphoribosylglycinamide. ATP + 5-Phosphoribosylamine + Glycine <=> ADP + Orthophosphate + 5'-Phosphoribosylglycinamide (R04144, EC 6.3.4.13). Catalysed by phosphoribosylamine---glycine ligase: A3K93_05170.
3. 5'-Phosphoribosylglycinamide => 5'-Phosphoribosyl-N-formylglycinamide. 10-Formyltetrahydrofolate + 5'-Phosphoribosylglycinamide <=> Tetrahydrofolate + 5'-Phosphoribosyl-N-formylglycinamide (R04325, EC 2.1.2.2). Catalysed by phosphoribosylglycinamide formyltransferase 1: A3K93_08225. Alternatively: Formate + ATP + 5'-Phosphoribosylglycinamide <=> ADP + Orthophosphate + 5'-Phosphoribosyl-N-formylglycinamide (R06974, EC 6.3.1.21). Catalysed by phosphoribosylglycinamide formyltransferase 2: A3K93_07385.
4. 5'-Phosphoribosyl-N-formylglycinamide => 2-(Formamido)-N1-(5'-phosphoribosyl)acetamidine. ATP + 5'-Phosphoribosyl-N-formylglycinamide + L-Glutamine + H2O <=> ADP + Orthophosphate + 2-(Formamido)-N1-(5'-phosphoribosyl)acetamidine + L-Glutamate (R04463, EC 6.3.5.3). Catalysed by phosphoribosylformylglycinamidine synthase: A3K93_08100.
5. 2-(Formamido)-N1-(5'-phosphoribosyl)acetamidine => Aminoimidazole ribotide. ATP + 2-(Formamido)-N1-(5'-phosphoribosyl)acetamidine <=> ADP + Orthophosphate + Aminoimidazole ribotide (R04208, EC 6.3.3.1). Catalysed by phosphoribosylformylglycinamidine cyclo-ligase: A3K93_08220.
6. Aminoimidazole ribotide => 5-Carboxyamino-1-(5-phospho-D-ribosyl)imidazole. ATP + Aminoimidazole ribotide + HCO3- <=> ADP + Orthophosphate + 5-Carboxyamino-1-(5-phospho-D-ribosyl)imidazole (R07404, EC 6.3.4.18). Catalysed by 5-(carboxyamino)imidazole ribonucleotide synthase: A3K93_12785.
7. 5-Carboxyamino-1-(5-phospho-D-ribosyl)imidazole <=> 1-(5-Phospho-D-ribosyl)-5-amino-4-imidazolecarboxylate (R07405, EC 5.4.99.18). Catalysed by 5-(carboxyamino)imidazole ribonucleotide mutase: A3K93_12780.
8. 1-(5-Phospho-D-ribosyl)-5-amino-4-imidazolecarboxylate <=> 1-(5'-Phosphoribosyl)-5-amino-4-(N-succinocarboxamide)-imidazole. ATP + 1-(5-Phospho-D-ribosyl)-5-amino-4-imidazolecarboxylate + L-Aspartate <=> ADP + Orthophosphate + 1-(5'-Phosphoribosyl)-5-amino-4-(N-succinocarboxamide)-imidazole (R04591, EC 6.3.2.6). Catalysed by phosphoribosylaminoimidazole-succinocarboxamide synthase: A3K93_13000.
9. 1-(5'-Phosphoribosyl)-5-amino-4-(N-succinocarboxamide)-imidazole <=> 1-(5'-Phosphoribosyl)-5-amino-4-imidazolecarboxamide. 1-(5'-Phosphoribosyl)-5-amino-4-(N-succinocarboxamide)-imidazole <=> Fumarate + 1-(5'-Phosphoribosyl)-5-amino-4-imidazolecarboxamide (R04559, EC 4.3.2.2). Catalysed by adenylosuccinate lyase: A3K93_04350.
10. 1-(5'-Phosphoribosyl)-5-amino-4-imidazolecarboxamide => 1-(5'-Phosphoribosyl)-5-formamido-4-imidazolecarboxamide. 10-Formyltetrahydrofolate + 1-(5'-Phosphoribosyl)-5-amino-4-imidazolecarboxamide <=> Tetrahydrofolate + 1-(5'-Phosphoribosyl)-5-formamido-4-imidazolecarboxamide (R04560, EC 2.1.2.3). Catalysed by phosphoribosylaminoimidazolecarboxamide formyltransferase / IMP cyclohydrolase: A3K93_05175.
11. 1-(5'-Phosphoribosyl)-5-formamido-4-imidazolecarboxamide <=> IMP. IMP + H2O <=> 1-(5'-Phosphoribosyl)-5-formamido-4-imidazolecarboxamide (R01127, EC 3.5.4.10). Catalysed by phosphoribosylaminoimidazolecarboxamide formyltransferase / IMP cyclohydrolase: A3K93_05175.

Reaction sequence 2
1. IMP => Xanthosine 5'-phosphate. IMP + NAD+ + H2O <=> Xanthosine 5'-phosphate + NADH + H+ (R01130, EC 1.1.1.205). Catalysed by IMP dehydrogenase: A3K93_00205.
2. Xanthosine 5'-phosphate => GMP. ATP + Xanthosine 5'-phosphate + Ammonia <=> AMP + Diphosphate + GMP (R01230, EC 6.3.5.2). Catalysed by GMP synthase (glutamine-hydrolysing): A3K93_12060, A3K93_04985. Alternatively: ATP + Xanthosine 5'-phosphate + L-Glutamine + H2O <=> AMP + Diphosphate + GMP + L-Glutamate (R01231, EC 6.3.5.2). Catalysed by GMP synthase (glutamine-hydrolysing): A3K93_12060, A3K93_04985.
3. GMP <=> GDP. ATP + GMP <=> ADP + GDP (R00332, EC 2.7.4.8). Catalysed by guanylate kinase: A3K93_10960.
4. GDP <=> GTP. ATP + GDP <=> ADP + GTP (R00330, EC 2.7.4.6). Catalysed by nucleoside-diphosphate kinase: A3K93_01830.

Reaction sequence 3
1. IMP => N6-(1,2-Dicarboxyethyl)-AMP. GTP + IMP + L-Aspartate <=> GDP + Orthophosphate + N6-(1,2-Dicarboxyethyl)-AMP (R01135, EC 6.3.4.4). Catalysed by adenylosuccinate synthase: A3K93_07530.
2. N6-(1,2-Dicarboxyethyl)-AMP => AMP. N6-(1,2-Dicarboxyethyl)-AMP <=> Fumarate + AMP (R01083, EC 4.3.2.2). Catalysed by adenylosuccinate lyase: A3K93_04350.
3. AMP <=> ADP. ATP + AMP <=> 2 ADP (R00127, EC 2.7.4.3). Catalysed by adenylate kinase: A3K93_03690.
4. ADP <=> ATP. ATP + NDP <=> ADP + Nucleoside triphosphate (R00331, EC 2.7.4.6). Catalysed by nucleoside-diphosphate kinase: A3K93_01830.

Reaction sequence 4
1. ADP => dADP. dADP + Thioredoxin disulfide + H2O <=> Thioredoxin + ADP (R02017, EC 1.17.4.1). Catalysed by ribonucleoside-diphosphate reductase alpha chain: A3K93_09320; ribonucleoside-diphosphate reductase beta chain: A3K93_09325.
2. dADP <=> dATP. ATP + dADP <=> ADP + dATP (R01137, EC 2.7.4.6). Catalysed by nucleoside-diphosphate kinase: A3K93_01830.
3. New starting compound: GDP => dGDP. dGDP + Thioredoxin disulfide + H2O <=> GDP + Thioredoxin (R02019, EC 1.17.4.1). Catalysed by ribonucleoside-diphosphate reductase alpha chain: A3K93_09320; ribonucleoside-diphosphate reductase beta chain: A3K93_09325.
4. dGDP <=> dGTP. ATP + dGDP <=> ADP + dGTP (R01857, EC 2.7.4.6). Catalysed by nucleoside-diphosphate kinase: A3K93_01830.
5. New starting compound: CDP => dCDP. dCDP + Thioredoxin disulfide + H2O <=> Thioredoxin + CDP (R02024, EC 1.17.4.1). Catalysed by ribonucleoside-diphosphate reductase alpha chain: A3K93_09320; ribonucleoside-diphosphate reductase beta chain: A3K93_09325.
6. dCDP => dCTP. ATP + dCDP <=> ADP + dCTP (R02326, EC 2.7.4.6). Catalysed by nucleoside-diphosphate kinase: A3K93_01830.
7. New starting compound: UDP => dUDP. dUDP + Thioredoxin disulfide + H2O <=> Thioredoxin + UDP (R02018, EC 1.17.4.1). Catalysed by ribonucleoside-diphosphate reductase alpha chain: A3K93_09320; ribonucleoside-diphosphate reductase beta chain: A3K93_09325.
8. dUDP => dUTP. ATP + dUDP <=> ADP + dUTP (R02331, EC 2.7.4.6). Catalysed by nucleoside-diphosphate kinase: A3K93_01830.

Reaction sequence 5 (genes listed for only part of it)
1. Xanthine => Urate. Reaction R02103 or R02107. No gene is listed for this step.
2. Urate => 5-Hydroxyisourate. Urate + NADH + H+ + Oxygen <=> 5-Hydroxyisourate + NAD+ + H2O (R09514, EC 1.14.13.113). Catalysed by FAD-dependent urate hydroxylase: A3K93_13645.
3. 5-Hydroxyisourate => 5-Hydroxy-2-oxo-4-ureido-2,5-dihydro-1H-imidazole-5-carboxylate. 5-Hydroxyisourate + H2O <=> 5-Hydroxy-2-oxo-4-ureido-2,5-dihydro-1H-imidazole-5-carboxylate (R06601, EC 3.5.2.17). Catalysed by 5-hydroxyisourate hydrolase: A3K93_07430, A3K93_13605.
4. 5-Hydroxy-2-oxo-4-ureido-2,5-dihydro-1H-imidazole-5-carboxylate => (S)-Allantoin. 5-Hydroxy-2-oxo-4-ureido-2,5-dihydro-1H-imidazole-5-carboxylate <=> (S)-Allantoin + CO2 (R06604, EC 4.1.1.97). Catalysed by 2-oxo-4-hydroxy-4-carboxy-5-ureidoimidazoline decarboxylase: A3K93_13600.
5. (S)-Allantoin <=> Allantoate. (S)-Allantoin + H2O <=> Allantoate (R02425, EC 3.5.2.5). Catalysed by allantoinase: A3K93_13585.
6. Allantoate <=> Urea. Allantoate + H2O <=> (S)-Ureidoglycolate + Urea (R02422, EC 3.5.3.4). Catalysed by allantoicase: A3K93_13640.

Reaction sequence 6 (genes listed for only part of it)
1. AMP => IMP. Reaction R00181. No gene is listed for this step.
2. IMP => Inosine. IMP + H2O <=> Inosine + Orthophosphate (R01126, EC 3.1.3.5, 3.1.3.-). Catalysed by 5'/3'-nucleotidase: A3K93_04395; GMP/IMP 5'-nucleotidase: A3K93_05325.
3. From the substrate of step 1: AMP => Adenosine. AMP + H2O <=> Adenosine + Orthophosphate (R00183, EC 3.1.3.5). Catalysed by 5'/3'-nucleotidase: A3K93_04395.
4. Adenosine => Inosine. Adenosine + H2O <=> Inosine + Ammonia (R01560, EC 3.5.4.4). Catalysed by purine-nucleoside/S-methyl-5'-thioadenosine phosphorylase / adenosine deaminase: A3K93_08665.
5. Inosine <=> Hypoxanthine. Inosine + Orthophosphate <=> Hypoxanthine + alpha-D-Ribose 1-phosphate (R01863, EC 2.4.2.1). Catalysed by purine-nucleoside/S-methyl-5'-thioadenosine phosphorylase / adenosine deaminase: A3K93_08665; purine/pyrimidine-nucleoside phosphorylase: A3K93_11450.
6. Hypoxanthine => Xanthine. Reaction R01768 or R01769. No gene is listed for this step.
7. Xanthine => Urate. Reaction R02103 or R02107. No gene is listed for this step.

Reaction sequence 7 (genes listed for only part of it)
1. GMP => Guanosine. GMP + H2O <=> Guanosine + Orthophosphate (R01227, EC 3.1.3.5, 3.1.3.-). Catalysed by 5'/3'-nucleotidase: A3K93_04395; GMP/IMP 5'-nucleotidase: A3K93_05325.
2. Guanosine <=> Guanine. Guanosine + Orthophosphate <=> Guanine + alpha-D-Ribose 1-phosphate (R02147, EC 2.4.2.1). Catalysed by purine-nucleoside/S-methyl-5'-thioadenosine phosphorylase / adenosine deaminase: A3K93_08665; purine/pyrimidine-nucleoside phosphorylase: A3K93_11450.
3. Guanine => Xanthine. Guanine + H2O <=> Xanthine + Ammonia (R01676, EC 3.5.4.3). Catalysed by guanine deaminase: A3K93_12725.
4. Xanthine => Urate. Reaction R02103 or R02107. No gene is listed for this step.

Further reactions
D-Ribose 5-phosphate => 5-Phospho-alpha-D-ribose 1-diphosphate. ATP + D-Ribose 5-phosphate <=> AMP + 5-Phospho-alpha-D-ribose 1-diphosphate (R01049, EC 2.7.6.1). Catalysed by ribose-phosphate pyrophosphokinase: A3K93_08725.
1-(5'-Phosphoribosyl)-5-amino-4-imidazolecarboxamide <=> 5-Amino-4-imidazolecarboxyamide. 1-(5'-Phosphoribosyl)-5-amino-4-imidazolecarboxamide + Diphosphate <=> 5-Amino-4-imidazolecarboxyamide + 5-Phospho-alpha-D-ribose 1-diphosphate (R04378, EC 2.4.2.7). Catalysed by adenine phosphoribosyltransferase: A3K93_03410.
Adenine => Hypoxanthine. Adenine + H2O <=> Hypoxanthine + Ammonia (R01244, EC 3.5.4.2). Catalysed by adenine deaminase: A3K93_07585.
Hypoxanthine => IMP. IMP + Diphosphate <=> Hypoxanthine + 5-Phospho-alpha-D-ribose 1-diphosphate (R01132, EC 2.4.2.8). Catalysed by hypoxanthine phosphoribosyltransferase: A3K93_12720.
dAMP <=> dADP. ATP + dAMP <=> ADP + dADP (R01547, EC 2.7.4.3). Catalysed by adenylate kinase: A3K93_03690.
dAMP <=> Deoxyadenosine. dAMP + H2O <=> Deoxyadenosine + Orthophosphate (R02088, EC 3.1.3.5). Catalysed by 5'/3'-nucleotidase: A3K93_04395.
AMP <=> Adenine. AMP + Diphosphate <=> Adenine + 5-Phospho-alpha-D-ribose 1-diphosphate (R00190, EC 2.4.2.7). Catalysed by adenine phosphoribosyltransferase: A3K93_03410.
Adenosine <=> Adenine. Adenosine + Orthophosphate <=> Adenine + alpha-D-Ribose 1-phosphate (R01561, EC 2.4.2.1). Catalysed by purine-nucleoside/S-methyl-5'-thioadenosine phosphorylase / adenosine deaminase: A3K93_08665; purine/pyrimidine-nucleoside phosphorylase: A3K93_11450.
Xanthine => Xanthosine 5'-phosphate. Xanthosine 5'-phosphate + Diphosphate <=> Xanthine + 5-Phospho-alpha-D-ribose 1-diphosphate (R02142, EC 2.4.2.22, 2.4.2.8). Catalysed by hypoxanthine phosphoribosyltransferase: A3K93_12720; xanthine phosphoribosyltransferase: A3K93_10285.
Xanthosine 5'-phosphate => Xanthosine. Xanthosine 5'-phosphate + H2O <=> Xanthosine + Orthophosphate (R02719, EC 3.1.3.5). Catalysed by 5'/3'-nucleotidase: A3K93_04395.
Xanthosine <=> Xanthine. Xanthosine + Orthophosphate <=> Xanthine + alpha-D-Ribose 1-phosphate (R02297, EC 2.4.2.1). Catalysed by purine/pyrimidine-nucleoside phosphorylase: A3K93_11450.
(S)-Allantoin <=> (R)(-)-Allantoin (R03925, EC 5.1.99.3). Catalysed by allantoin racemase: A3K93_13580.
(S)-Ureidoglycolate <=> Urea + Glyoxylate. (S)-Ureidoglycolate <=> Glyoxylate + Urea (R00776, EC 4.3.2.3). Catalysed by ureidoglycolate lyase: A3K93_13635.
Urea => HCO3- + Ammonia. Urea + 2 H2O <=> HCO3- + 2 Ammonia (R13420, EC 3.5.1.5). Catalysed by urease subunit alpha: A3K93_05995, A3K93_14445; urease subunit beta: A3K93_06000; urease subunit gamma: A3K93_06005; urease subunit gamma/beta: A3K93_14440.
P1,P4-Bis(5'-adenosyl)tetraphosphate => ADP. P1,P4-Bis(5'-adenosyl)tetraphosphate + H2O <=> 2 ADP (R00125, EC 3.6.1.41). Catalysed by bis(5'-nucleosyl)-tetraphosphatase (symmetrical): A3K93_09660.
ATP => AMP. ATP + H2O <=> AMP + Diphosphate (R00087, EC 3.6.1.9). Catalysed by nucleoside triphosphate diphosphatase: A3K93_01890.
ATP => 3',5'-Cyclic AMP. ATP <=> 3',5'-Cyclic AMP + Diphosphate (R00089, EC 4.6.1.1). Catalysed by adenylate cyclase: A3K93_05525.
3',5'-Cyclic AMP => AMP. 3',5'-Cyclic AMP + H2O <=> AMP (R00191, EC 3.1.4.53). Catalysed by 3',5'-cyclic-AMP phosphodiesterase: A3K93_11525.
Guanine => GMP. GMP + Diphosphate <=> Guanine + 5-Phospho-alpha-D-ribose 1-diphosphate (R01229, EC 2.4.2.22, 2.4.2.8). Catalysed by hypoxanthine phosphoribosyltransferase: A3K93_12720; xanthine phosphoribosyltransferase: A3K93_10285.
dGTP => dGMP. dGTP + H2O <=> dGMP + Diphosphate (R01855, EC 3.6.1.-). Catalysed by XTP/dITP diphosphohydrolase: A3K93_01600.
dGMP <=> Deoxyguanosine. dGMP + H2O <=> Deoxyguanosine + Orthophosphate (R01968, EC 3.1.3.5). Catalysed by 5'/3'-nucleotidase: A3K93_04395.
dGMP <=> dGDP. ATP + dGMP <=> ADP + dGDP (R02090, EC 2.7.4.8). Catalysed by guanylate kinase: A3K93_10960.
N6-Succino-2-amino-2'-deoxyadenylate => dZMP. N6-Succino-2-amino-2'-deoxyadenylate <=> dZMP + Fumarate (R12851, EC 4.3.2.2). Catalysed by adenylosuccinate lyase: A3K93_04350.
dZMP => dZDP. dZMP + ATP <=> dZDP + ADP (R12852, EC 2.7.4.8). Catalysed by guanylate kinase: A3K93_10960.
dZDP => dZTP. dZDP + ATP <=> dZTP + ADP (R12853, EC 2.7.4.6). Catalysed by nucleoside-diphosphate kinase: A3K93_01830.
dGTP => Deoxyguanosine. dGTP + H2O <=> Deoxyguanosine + Triphosphate (R01856, EC 3.1.5.1). Catalysed by dGTPase: A3K93_08110.
GTP => GMP. GTP + H2O <=> GMP + Diphosphate (R00426, EC 3.6.1.9). Catalysed by nucleoside triphosphate diphosphatase: A3K93_01890.
GTP => Guanosine 3'-diphosphate 5'-triphosphate. ATP + GTP <=> AMP + Guanosine 3'-diphosphate 5'-triphosphate (R00429, EC 2.7.6.5). Catalysed by GTP pyrophosphokinase: A3K93_09990; GTP diphosphokinase / guanosine-3',5'-bis(diphosphate) 3'-diphosphatase: A3K93_10970.
Guanosine 3'-diphosphate 5'-triphosphate <=> Guanosine 3',5'-bis(diphosphate). Guanosine 3'-diphosphate 5'-triphosphate + H2O <=> Guanosine 3',5'-bis(diphosphate) + Orthophosphate (R03409, EC 3.6.1.11, 3.6.1.40). Catalysed by exopolyphosphatase / guanosine-5'-triphosphate,3'-diphosphate pyrophosphatase: A3K93_09815.
Guanosine 3',5'-bis(diphosphate) <=> GDP. Guanosine 3',5'-bis(diphosphate) + H2O <=> GDP + Diphosphate (R00336, EC 3.1.7.2). Catalysed by GTP diphosphokinase / guanosine-3',5'-bis(diphosphate) 3'-diphosphatase: A3K93_10970.
GTP => 3',5'-Cyclic GMP. GTP <=> 3',5'-Cyclic GMP + Diphosphate (R00434, EC 4.6.1.1). Catalysed by adenylate cyclase: A3K93_05525.
IDP <=> ITP. ATP + IDP <=> ADP + ITP (R00722, EC 2.7.4.6). Catalysed by nucleoside-diphosphate kinase: A3K93_01830.
ITP => IMP. ITP + H2O <=> IMP + Diphosphate (R00720, EC 3.6.1.66). Catalysed by XTP/dITP diphosphohydrolase: A3K93_01600; nucleoside triphosphate diphosphatase: A3K93_01890.
ADP-ribose => D-Ribose 5-phosphate. ADP-ribose + H2O <=> AMP + D-Ribose 5-phosphate (R01054, EC 3.6.1.13, 3.6.1.-). Catalysed by ADP-ribose diphosphatase: A3K93_11520.
alpha-D-Ribose 1-phosphate <=> D-Ribose 5-phosphate (R01057, EC 5.4.2.2). Catalysed by phosphomannomutase / phosphoglucomutase: A3K93_02690.
XTP => Xanthosine 5'-phosphate. XTP + H2O <=> Xanthosine 5'-phosphate + Diphosphate (R02720, EC 3.6.1.66). Catalysed by XTP/dITP diphosphohydrolase: A3K93_01600.
dIDP <=> dITP. ATP + dIDP <=> ADP + dITP (R03530, EC 2.7.4.6). Catalysed by nucleoside-diphosphate kinase: A3K93_01830.
dITP => 2'-Deoxyinosine 5'-phosphate. dITP + H2O <=> 2'-Deoxyinosine 5'-phosphate + Diphosphate (R03531, EC 3.6.1.66). Catalysed by XTP/dITP diphosphohydrolase: A3K93_01600.
3'-AMP => Adenosine. 3'-AMP + H2O <=> Adenosine + Orthophosphate (R01562, EC 3.1.3.6). Catalysed by 5'/3'-nucleotidase: A3K93_04395.
Guanosine 3'-phosphate => Guanosine. Guanosine 3'-phosphate + H2O <=> Guanosine + Orthophosphate (R02148, EC 3.1.3.6). Catalysed by 5'/3'-nucleotidase: A3K93_04395.
Sulfate => Adenylyl sulfate. ATP + Sulfate <=> Diphosphate + Adenylyl sulfate (R00529, EC 2.7.7.4). Catalysed by sulfate adenylyltransferase subunit 1: cysN (A3K93_03555); sulfate adenylyltransferase subunit 2: A3K93_03550.

The pathway described above: Purine metabolism - Acinetobacter sp. NCu2D-2
KEGG pathway aciu00230
Class: Metabolism > Nucleotide metabolism

Modules complete in this genome
De novo purine biosynthesis, PRPP + glutamine => IMP (M00048)
Adenine ribonucleotide biosynthesis, IMP => ADP,ATP (M00049)
Guanine ribonucleotide biosynthesis, IMP => GDP,GTP (M00050)
Deoxyribonucleotide biosynthesis, ADP/GDP/CDP/UDP => dATP/dGTP/dCTP/dUTP (M00053)
PRPP biosynthesis, ribose-5P => PRPP (M00005)
